Path2Models BMID000000140212: Folate biosynthesis
Organism: Vibrio splendidus (strain LGP32)
29 reactions and 39 genes.
The model assigns no subsystems; reactions are grouped by the KEGG pathway of their KEGG reaction, so a group may be only a fragment of its pathway. Arrows are two-way because the pipeline did not curate directions.

1. dihydrofolate:NAD+ oxidoreductase, EC 1.5.1.3
   H(+) + NADH(2-) + folate ⇌ dihydrofolate(2-) + NAD(+)  (intracellular)
   Genes: VS_0367 or VS_1884
   KEGG R02235

2. 5,6,7,8-tetrahydrofolate:NAD+ oxidoreductase, EC 1.5.1.3
   H(+) + NADH(2-) + dihydrofolate(2-) ⇌ (6S)-5,6,7,8-tetrahydrofolate + NAD(+)  (intracellular)
   Genes: VS_0367 or VS_1751 or VS_1884
   KEGG R00936

3. 5,6,7,8-tetrahydrofolate:NAD+ oxidoreductase, EC 1.5.1.3
   2 H(+) + 2 NADH(2-) + folate ⇌ (6S)-5,6,7,8-tetrahydrofolate + 2 NAD(+)  (intracellular)
   Genes: VS_0367 or VS_1884
   KEGG R00937

4. 5,6,7,8-tetrahydrofolate:NADP+ oxidoreductase, EC 1.5.1.3
   H(+) + dihydrofolate(2-) + NADPH ⇌ NADP(+) + (6S)-5,6,7,8-tetrahydrofolate  (intracellular)
   Genes: VS_0367 or VS_1751 or VS_1884 or MetaCyc_GH64_3190_MONOMER or MetaCyc_GH64_349_MONOMER or MetaCyc_GH64_1851_MONOMER
   KEGG R00939

5. dihydrofolate:NADP+ oxidoreductase, EC 1.5.1.3
   H(+) + NADPH + folate ⇌ dihydrofolate(2-) + NADP(+)  (intracellular)
   Genes: VS_0367 or VS_1884
   KEGG R02236

6. 7,8-dihydropteroate:L-glutamate ligase (ADP-forming), EC 6.3.2.12, 6.3.2.17
   H(+) + dihydrofolate(2-) + ADP + phosphate ⇌ ATP + L-glutamate + 7,8-dihydropteroate  (intracellular)
   Genes: VS_0905 or MetaCyc_GH64_876_MONOMER
   KEGG R02237

7. 2-amino-4-hydroxy-6-hydroxymethyl-7,8-dihydropteridine-diphosphate:4-aminobenzoate 2-amino-4-hydroxydihydropteridine-6-methenyltransferase, EC 2.5.1.15
   2-Amino-4-hydroxy-6-hydroxymethyl-7,8-dihydropteridine diphosphate + 4-aminobenzoate ⇌ diphosphate(3-) + 7,8-dihydropteroate  (intracellular)
   Genes: VS_2489 or MetaCyc_GH64_2448_MONOMER
   KEGG R03067

8. 2-amino-4-hydroxy-6-hydroxymethyl-7,8-dihydropteridine:4-aminobenzoate 2-amino-4-hydroxydihydropteridine-6-methenyltransferase, EC 2.5.1.15
   H2O + 7,8-dihydropteroate ⇌ 4-aminobenzoate + 2-amino-6-(hydroxymethyl)-7,8-dihydropteridin-4-ol  (intracellular)
   Genes: VS_2489
   KEGG R03066

9. ATP:2-amino-4-hydroxy-6-hydroxymethyl-7,8-dihydropteridine 6'-pyrophosphotransferase, EC 2.7.6.3
   H(+) + 2-Amino-4-hydroxy-6-hydroxymethyl-7,8-dihydropteridine diphosphate + AMP ⇌ ATP + 2-amino-6-(hydroxymethyl)-7,8-dihydropteridin-4-ol  (intracellular)
   Genes: VS_0405 or VS_1748 or VS_2531 or MetaCyc_GH64_387_MONOMER or MetaCyc_GH64_1716_MONOMER or MetaCyc_GH64_2490_MONOMER
   KEGG R03503

10. 2-amino-4-hydroxy-6-(D-erythro-1,2,3-trihydroxypropyl)-7,8-dihydropteridine glycolaldehyde-lyase, EC 4.1.2.25
   7,8-dihydroneopterin ⇌ glycolaldehyde + 2-amino-6-(hydroxymethyl)-7,8-dihydropteridin-4-ol  (intracellular)
   Genes: VS_0404 or MetaCyc_GH64_386_MONOMER
   KEGG R03504

11. 4-amino-4-deoxychorismate pyruvate-lyase, EC 4.1.3.38
   H(+) + pyruvate + 4-aminobenzoate ⇌ 4-amino-4-deoxychorismate(1-)  (intracellular)
   Genes: VS_1027 or MetaCyc_GH64_997_MONOMER
   KEGG R05553

12. chorismate:L-glutamine aminotransferase, EC 2.6.1.85
   chorismate(2-) + L-glutamine zwitterion ⇌ 4-amino-4-deoxychorismate(1-) + L-glutamate  (intracellular)
   Genes: VS_1798 or VS_2862 or MetaCyc_GH64_4365_MONOMER or MetaCyc_GH64_1766_MONOMER or MetaCyc_GH64_2809_MONOMER
   KEGG R01716

13. Tetrahydrofolyl-[Glu](n):L-glutamate gamma-ligase (ADP-forming), EC 6.3.2.17
   Tetrahydrofolyl-[Glu](n) + ATP + L-glutamate ⇌ Tetrahydrofolyl-[Glu](n) + ADP + phosphate  (intracellular)
   Genes: VS_0905
   KEGG R04241

14. Tetrahydrofolate:L-glutamate gamma-ligase (ADP-forming), EC 6.3.2.17
   ATP + (6S)-5,6,7,8-tetrahydrofolate + L-glutamate ⇌ a tetrahydrofolate-glutamate + ADP + phosphate  (intracellular)
   Genes: VS_0905
   KEGG R00942

15. GTP 8,9-lyase (cyclic pyranopterin monophosphate-forming), EC 4.1.99.18
   H2O + GTP ⇌ diphosphate(3-) + cyclic pyranopterin monophosphate hydrate  (intracellular)
   Genes: VS_0985 or VS_0987
   KEGG R09394

16. R09395
   cyclic pyranopterin monophosphate hydrate + 2 a sulfur acceptor ⇌ Molybdopterin  (intracellular)
   Genes: VS_0988 or VS_0989
   KEGG R09395

17. R04638, EC 3.6.1.-, 3.6.1.n4
   H2O + 7,8-dihydroneopterin 3'-triphosphate(4-) ⇌ H(+) + diphosphate(3-) + 7,8-dihydroneopterin 3'-phosphate(2-)  (intracellular)
   KEGG R04638

18. R04621, EC 3.6.1.-
   phosphate + 7,8-dihydroneopterin ⇌ 7,8-dihydroneopterin 3'-phosphate(2-) + H2O  (intracellular)
   KEGG R04621

19. 5,6,7,8-tetrahydrofolate:NADP+ oxidoreductase, EC 1.5.1.3
   2 H(+) + 2 NADPH + folate ⇌ 2 NADP(+) + (6S)-5,6,7,8-tetrahydrofolate  (intracellular)
   Genes: VS_0367 or VS_1884
   KEGG R00940

20. 7-aminomethyl-7-carbaguanine:NADP+ oxidoreductase, EC 1.7.1.13
   3 H(+) + 7-cyano-7-deazaguanine + 2 NADPH ⇌ 7-ammoniomethyl-7-deazaguanine + 2 NADP(+)  (intracellular)
   Genes: VS_2390 or MetaCyc_GH64_2349_MONOMER
   KEGG R07605

21. GTP 8,9-hydrolase, EC 3.5.4.16
   H(+) + H2O + GTP ⇌ Formamidopyrimidine nucleoside triphosphate  (intracellular)
   Genes: VS_1750 or VS_II0491
   KEGG R00428

22. formamidopyrimidine nucleoside triphosphate amidohydrolase, EC 3.5.4.16
   H2O + Formamidopyrimidine nucleoside triphosphate ⇌ 2 H(+) + formate + triaminopyrimidine triphosphate  (intracellular)
   Genes: VS_1750 or VS_II0491
   KEGG R05046

23. 2,5-Diaminopyrimidine nucleoside triphosphate mutase, EC 3.5.4.16
   H(+) + triaminopyrimidine triphosphate ⇌ 2,5-Diamino-6-(5'-triphosphoryl-3',4'-trihydroxy-2'-oxopentyl)- amino-4-oxopyrimidine  (intracellular)
   Genes: VS_1750 or VS_II0491
   KEGG R05048

24. 2-Amino-4-hydroxy-6-(erythro-1,2,3-trihydroxypropyl) dihydropteridine triphosphate hydrolase, EC 3.5.4.16
   H(+) + H2O + 7,8-dihydroneopterin 3'-triphosphate(4-) ⇌ 2,5-Diamino-6-(5'-triphosphoryl-3',4'-trihydroxy-2'-oxopentyl)- amino-4-oxopyrimidine  (intracellular)
   Genes: VS_1750 or VS_II0491
   KEGG R04639

25. 7-carboxy-7-carbaguanine:ammonia ligase (ADP-forming), EC 6.3.4.20
   H(+) + H2O + 7-cyano-7-deazaguanine + ADP + phosphate ⇌ NH4(+) + ATP + 7-carboxy-7-deazaguanine  (intracellular)
   Genes: VS_1354 or VS_1355
   KEGG R09978

26. 6-carboxy-5,6,7,8-tetrahydropterin ammonia-lyase, EC 4.3.99.3
   H(+) + 6-carboxy-5,6,7,8-tetrahydropterin ⇌ NH4(+) + 7-carboxy-7-deazaguanine  (intracellular)
   Genes: VS_1353
   KEGG R10002

27. 2-Amino-4-hydroxy-6-(erythro-1,2,3-trihydroxypropyl) dihydropteridine triphosphate phosphohydrolase (alkaline optimum), EC 3.1.3.1
   3 H2O + 7,8-dihydroneopterin 3'-triphosphate(4-) ⇌ 2 H(+) + 3 phosphate + 7,8-dihydroneopterin  (intracellular)
   Genes: VS_0924
   KEGG R04620

28. 2-amino-4-hydroxy-6-(erythro-1,2,3-trihydroxypropyl) dihydropteridine triphosphate lyase, EC 4.2.3.12
   H(+) + triphosphate(4-) + 6-pyruvoyl-5,6,7,8-tetrahydropterin ⇌ H(+) + 7,8-dihydroneopterin 3'-triphosphate(4-)  (intracellular)
   Genes: VS_1806 or MetaCyc_GH64_1774_MONOMER
   KEGG R04286

29. 7,8-dihydroneopterin 3'-triphosphate acetaldehyde-lyase (6-carboxy-5,6,7,8-tetrahydropterin and triphosphate-forming), EC 4.1.2.50
   H(+) + H2O + 7,8-dihydroneopterin 3'-triphosphate(4-) ⇌ 2 H(+) + 6-carboxy-5,6,7,8-tetrahydropterin + triphosphate(4-) + acetaldehyde  (intracellular)
   Genes: VS_1806
   KEGG R09959